Pathway: Biosynthesis of cofactors - Saccharothrix syringae (part 1 of 2)
KEGG pathway ssyi01240
Organism: Saccharothrix syringae (Prokaryotes > Bacteria > Actinomycetota > Saccharothrix)
The steps and any description are KEGG's general ones. This genome's genes are matched to them by orthology.
Class: Pathway map

Heme biosynthesis, plants and bacteria, glutamate => heme (module M00121, complete in this genome):
Step 1: L-Glutamate => L-Glutamyl-tRNA(Glu). tRNA(Glu) + L-Glutamate + ATP <=> L-Glutamyl-tRNA(Glu) + Diphosphate + AMP (R05578, EC 6.1.1.17). Catalysed by glutamyl-tRNA synthetase: EKG83_29500, EKG83_40245.
Step 2: L-Glutamyl-tRNA(Glu) => (S)-4-Amino-5-oxopentanoate. L-Glutamyl-tRNA(Glu) + NADPH + H+ <=> (S)-4-Amino-5-oxopentanoate + tRNA(Glu) + NADP+ (R04109, EC 1.2.1.70). Catalysed by glutamyl-tRNA reductase: EKG83_44625.
Step 3: (S)-4-Amino-5-oxopentanoate => 5-Aminolevulinate. 5-Aminolevulinate <=> (S)-4-Amino-5-oxopentanoate (R02272, EC 5.4.3.8). Catalysed by glutamate-1-semialdehyde 2,1-aminomutase: hemL (EKG83_44580).
Step 4: 5-Aminolevulinate => Porphobilinogen. 2 5-Aminolevulinate <=> Porphobilinogen + 2 H2O (R00036, EC 4.2.1.24). Catalysed by porphobilinogen synthase: hemB (EKG83_44610).
Step 5: Porphobilinogen => Hydroxymethylbilane. 4 Porphobilinogen + H2O <=> Hydroxymethylbilane + 4 Ammonia (R00084, EC 2.5.1.61). Catalysed by hydroxymethylbilane synthase: EKG83_44620.
Step 6: Hydroxymethylbilane => Uroporphyrinogen III. Hydroxymethylbilane <=> Uroporphyrinogen III + H2O (R03165, EC 4.2.1.75). Catalysed by uroporphyrinogen-III synthase: EKG83_04480; uroporphyrinogen III methyltransferase / synthase: EKG83_44615.
Step 7: Uroporphyrinogen III => Coproporphyrinogen III. Uroporphyrinogen III <=> Coproporphyrinogen III + 4 CO2 (R03197, EC 4.1.1.37). Catalysed by uroporphyrinogen decarboxylase: hemE (EKG83_09090).
Step 8: Coproporphyrinogen III => Protoporphyrinogen IX. Coproporphyrinogen III + 2 S-Adenosyl-L-methionine <=> Protoporphyrinogen IX + 2 CO2 + 2 L-Methionine + 2 5'-Deoxyadenosine (R06895, EC 1.3.98.3). Catalysed by oxygen-independent coproporphyrinogen III oxidase: EKG83_14820.
Step 9: Protoporphyrinogen IX => Protoporphyrin. Protoporphyrinogen IX + 3 Oxygen <=> Protoporphyrin + 3 Hydrogen peroxide (R03222, EC 1.3.3.4). Catalysed by protoporphyrinogen/coproporphyrinogen III oxidase: hemG (EKG83_09095).
Step 10: Protoporphyrin => Heme. Protoporphyrin + Fe2+ <=> Heme + 2 H+ (R00310, EC 4.98.1.1). Catalysed by protoporphyrin/coproporphyrin ferrochelatase: EKG83_34395.

Cobalamin biosynthesis, cobyrinate a,c-diamide => cobalamin (module M00122, complete in this genome):
Step 1: Cob(II)yrinate a,c diamide => Adenosyl cobyrinate a,c diamide. 2 ATP + 2 Cob(II)yrinate a,c diamide + [Reduced NADPH---hemoprotein reductase] <=> 2 Triphosphate + 2 Adenosyl cobyrinate a,c diamide + [Oxidized NADPH---hemoprotein reductase] (R12184, EC 2.5.1.17). Catalysed by cob(I)alamin adenosyltransferase: EKG83_40975; cob(I)alamin adenosyltransferase: cobO (EKG83_39345).
Step 2: Adenosyl cobyrinate a,c diamide => Adenosyl cobyrinate hexaamide. Adenosyl cobyrinate a,c diamide + 4 L-Glutamine + 4 ATP + 4 H2O <=> Adenosyl cobyrinate hexaamide + 4 L-Glutamate + 4 Orthophosphate + 4 ADP (R05225, EC 6.3.5.10). Catalysed by adenosylcobyric acid synthase: EKG83_39500.
Step 3: Adenosyl cobyrinate hexaamide => Adenosyl cobinamide. ATP + Adenosyl cobyrinate hexaamide + (R)-1-Aminopropan-2-ol <=> ADP + Orthophosphate + Adenosyl cobinamide (R07302, EC 6.3.1.10). Catalysed by adenosylcobinamide-phosphate synthase: EKG83_04600.
Step 4: Adenosyl cobinamide => Adenosyl cobinamide phosphate. Adenosyl cobinamide + ATP <=> Adenosyl cobinamide phosphate + ADP (R05221, EC 2.7.1.156). Catalysed by adenosylcobinamide kinase / adenosylcobinamide-phosphate guanylyltransferase: EKG83_07875. Alternatively: Adenosyl cobinamide + GTP <=> Adenosyl cobinamide phosphate + GDP (R06558, EC 2.7.1.156). Catalysed by adenosylcobinamide kinase / adenosylcobinamide-phosphate guanylyltransferase: EKG83_07875.
Alternative to steps 3-4: Adenosyl cobyrinate hexaamide => Adenosyl cobinamide phosphate. Adenosyl cobyrinate hexaamide + D-1-Aminopropan-2-ol O-phosphate + ATP <=> Adenosyl cobinamide phosphate + ADP + Orthophosphate (R06529, EC 6.3.1.10). Catalysed by adenosylcobinamide-phosphate synthase: EKG83_04600.
Step 5: Adenosyl cobinamide phosphate => Adenosine-GDP-cobinamide. Adenosyl cobinamide phosphate + GTP <=> Adenosine-GDP-cobinamide + Diphosphate (R05222, EC 2.7.7.62). Catalysed by adenosylcobinamide kinase / adenosylcobinamide-phosphate guanylyltransferase: EKG83_07875.
Step 6: New starting compound: Dimethylbenzimidazole => N1-(5-Phospho-alpha-D-ribosyl)-5,6-dimethylbenzimidazole. Nicotinate D-ribonucleotide + Dimethylbenzimidazole <=> Nicotinate + N1-(5-Phospho-alpha-D-ribosyl)-5,6-dimethylbenzimidazole + H+ (R04148, EC 2.4.2.21). Catalysed by nicotinate-nucleotide--dimethylbenzimidazole phosphoribosyltransferase: cobT (EKG83_07870).
Step 7: N1-(5-Phospho-alpha-D-ribosyl)-5,6-dimethylbenzimidazole => alpha-Ribazole. N1-(5-Phospho-alpha-D-ribosyl)-5,6-dimethylbenzimidazole + H2O <=> alpha-Ribazole + Orthophosphate (R04594, EC 3.1.3.73). Catalysed by ribonuclease H / adenosylcobalamin/alpha-ribazole phosphatase: EKG83_04650, EKG83_14290.
Step 8: Adenosine-GDP-cobinamide + alpha-Ribazole => Cobamide coenzyme. Cobamide coenzyme + GMP <=> Adenosine-GDP-cobinamide + alpha-Ribazole (R05223, EC 2.7.8.26). Catalysed by adenosylcobinamide-GDP ribazoletransferase: EKG83_07865.

Heme biosynthesis, bacteria, glutamyl-tRNA => coproporphyrin III => heme (module M00926, complete in this genome):
Step 1: L-Glutamyl-tRNA(Glu) => (S)-4-Amino-5-oxopentanoate. Reaction R04109 (EKG83_44625), as in step 2 of module M00121.
Step 2: (S)-4-Amino-5-oxopentanoate => 5-Aminolevulinate. Reaction R02272 (hemL), as in step 3 of module M00121.
Step 3: 5-Aminolevulinate => Porphobilinogen. Reaction R00036 (hemB), as in step 4 of module M00121.
Step 4: Porphobilinogen => Hydroxymethylbilane. Reaction R00084 (EKG83_44620), as in step 5 of module M00121.
Step 5: Hydroxymethylbilane => Uroporphyrinogen III. Reaction R03165 (EKG83_04480, EKG83_44615), as in step 6 of module M00121.
Step 6: Uroporphyrinogen III => Coproporphyrinogen III. Reaction R03197 (hemE), as in step 7 of module M00121.
Step 7: Coproporphyrinogen III => Coproporphyrin III. Coproporphyrinogen III + 3 Oxygen <=> Coproporphyrin III + 3 Hydrogen peroxide (R04178, EC 1.3.3.15). Catalysed by protoporphyrinogen/coproporphyrinogen III oxidase: hemG.
Step 8: Coproporphyrin III => Fe-coproporphyrin III. Fe-coproporphyrin III + 2 H+ <=> Coproporphyrin III + Fe2+ (R11329, EC 4.99.1.9). Catalysed by protoporphyrin/coproporphyrin ferrochelatase: EKG83_34395.
Step 9: Fe-coproporphyrin III => Heme. Fe-coproporphyrin III + 2 Hydrogen peroxide <=> Heme + 2 CO2 + 4 H2O (R11522, EC 1.3.98.5). Catalysed by hydrogen peroxide-dependent heme synthase: EKG83_09100.

Siroheme biosynthesis, glutamyl-tRNA => siroheme (module M00846, complete in this genome):
Step 1: L-Glutamyl-tRNA(Glu) => (S)-4-Amino-5-oxopentanoate. Reaction R04109 (EKG83_44625), as in step 2 of module M00121.
Step 2: (S)-4-Amino-5-oxopentanoate => 5-Aminolevulinate. Reaction R02272 (hemL), as in step 3 of module M00121.
Step 3: 5-Aminolevulinate => Porphobilinogen. Reaction R00036 (hemB), as in step 4 of module M00121.
Step 4: Porphobilinogen => Hydroxymethylbilane. Reaction R00084 (EKG83_44620), as in step 5 of module M00121.
Step 5: Hydroxymethylbilane => Uroporphyrinogen III. Reaction R03165 (EKG83_04480, EKG83_44615), as in step 6 of module M00121.
Step 6: Uroporphyrinogen III => Precorrin 2. 2 S-Adenosyl-L-methionine + Uroporphyrinogen III <=> 2 S-Adenosyl-L-homocysteine + Precorrin 2 (R03194, EC 2.1.1.107). Catalysed by uroporphyrin-III C-methyltransferase / precorrin-2 dehydrogenase / sirohydrochlorin ferrochelatase: cobA (EKG83_39315); uroporphyrinogen III methyltransferase / synthase: EKG83_44615.
Step 7: Precorrin 2 => Sirohydrochlorin. Precorrin 2 + NAD+ <=> Sirohydrochlorin + NADH + H+ (R03947, EC 1.3.1.76). Catalysed by uroporphyrin-III C-methyltransferase / precorrin-2 dehydrogenase / sirohydrochlorin ferrochelatase: cobA.
Step 8: Sirohydrochlorin => Siroheme. Siroheme + 2 H+ <=> Fe2+ + Sirohydrochlorin (R02864, EC 4.99.1.4). Catalysed by uroporphyrin-III C-methyltransferase / precorrin-2 dehydrogenase / sirohydrochlorin ferrochelatase: cobA.

Pyrimidine ribonucleotide biosynthesis, UMP => UDP/UTP,CDP/CTP (module M00052, complete in this genome):
Step 1: UMP <=> UDP. ATP + UMP <=> ADP + UDP (R00158, EC 2.7.4.22). Catalysed by uridylate kinase: EKG83_39630.
Step 2: UDP <=> UTP. ATP + UDP <=> ADP + UTP (R00156, EC 2.7.4.6). Catalysed by nucleoside-diphosphate kinase: EKG83_06890.
Step 3: UTP => CTP. ATP + UTP + Ammonia <=> ADP + Orthophosphate + CTP (R00571, EC 6.3.4.2). Catalysed by CTP synthase: EKG83_37275. Alternatively: ATP + UTP + L-Glutamine + H2O <=> ADP + Orthophosphate + CTP + L-Glutamate (R00573, EC 6.3.4.2). Catalysed by CTP synthase: EKG83_37275.
Step 4: CTP <=> CDP. ATP + CDP <=> ADP + CTP (R00570, EC 2.7.4.6). Catalysed by nucleoside-diphosphate kinase: EKG83_06890.

NAD biosynthesis, aspartate => quinolinate => NAD (module M00115, complete in this genome):
Step 1: L-Aspartate => Iminoaspartate. L-Aspartate + Oxygen <=> Iminoaspartate + Hydrogen peroxide (R00481, EC 1.4.3.16). Catalysed by L-aspartate oxidase: EKG83_38560.
Step 2: Iminoaspartate => Quinolinate. Quinolinate + 2 H2O + Orthophosphate <=> Iminoaspartate + Glycerone phosphate (R04292, EC 2.5.1.72). Catalysed by quinolinate synthase: nadA (EKG83_38565).
Step 3: Quinolinate => Nicotinate D-ribonucleotide. Nicotinate D-ribonucleotide + Diphosphate + CO2 <=> Quinolinate + 5-Phospho-alpha-D-ribose 1-diphosphate (R03348, EC 2.4.2.19). Catalysed by nicotinate-nucleotide pyrophosphorylase (carboxylating): EKG83_38555.
Step 4: Nicotinate D-ribonucleotide => Deamino-NAD+. ATP + Nicotinate D-ribonucleotide <=> Diphosphate + Deamino-NAD+ (R03005, EC 2.7.7.18). Catalysed by nicotinate-nucleotide adenylyltransferase: EKG83_06990.
Step 5: Deamino-NAD+ => NAD+. ATP + Deamino-NAD+ + L-Glutamine + H2O <=> AMP + Diphosphate + NAD+ + L-Glutamate (R00257, EC 6.3.5.1). Catalysed by NAD+ synthase (glutamine-hydrolysing): EKG83_04755.

Pantothenate biosynthesis, valine/L-aspartate => pantothenate (module M00119, complete in this genome):
Step 1: L-Valine <=> 3-Methyl-2-oxobutanoic acid. L-Valine + 2-Oxoglutarate <=> 3-Methyl-2-oxobutanoic acid + L-Glutamate (R01214, EC 2.6.1.42). Catalysed by branched-chain amino acid aminotransferase: EKG83_07860, EKG83_18180, EKG83_25870, EKG83_33265.
Step 2: 3-Methyl-2-oxobutanoic acid => 2-Dehydropantoate. 5,10-Methylenetetrahydrofolate + 3-Methyl-2-oxobutanoic acid + H2O <=> Tetrahydrofolate + 2-Dehydropantoate (R01226, EC 2.1.2.11). Catalysed by 3-methyl-2-oxobutanoate hydroxymethyltransferase: panB (EKG83_04735).
Step 3: 2-Dehydropantoate => (R)-Pantoate. (R)-Pantoate + NADP+ <=> 2-Dehydropantoate + NADPH + H+ (R02472, EC 1.1.1.169). Catalysed by 2-dehydropantoate 2-reductase: EKG83_30175.
Step 4: New starting compound: L-Aspartate => beta-Alanine. L-Aspartate <=> beta-Alanine + CO2 (R00489, EC 4.1.1.11). Catalysed by aspartate 1-decarboxylase: EKG83_01720.
Step 5: (R)-Pantoate + beta-Alanine => Pantothenate. ATP + (R)-Pantoate + beta-Alanine <=> AMP + Diphosphate + Pantothenate (R02473, EC 6.3.2.1). Catalysed by pantoate--beta-alanine ligase: EKG83_01715.

Coenzyme A biosynthesis, pantothenate => CoA (module M00120, complete in this genome):
Step 1: Pantothenate => D-4'-Phosphopantothenate. ATP + Pantothenate <=> ADP + D-4'-Phosphopantothenate (R03018, EC 2.7.1.33). Catalysed by type III pantothenate kinase: EKG83_01725.
Step 2: D-4'-Phosphopantothenate => (R)-4'-Phosphopantothenoyl-L-cysteine. CTP + D-4'-Phosphopantothenate + L-Cysteine <=> CMP + Diphosphate + (R)-4'-Phosphopantothenoyl-L-cysteine (R04231, EC 6.3.2.5). Catalysed by phosphopantothenoylcysteine decarboxylase / phosphopantothenate---cysteine ligase: coaBC (EKG83_35890).
Step 3: (R)-4'-Phosphopantothenoyl-L-cysteine => Pantetheine 4'-phosphate. (R)-4'-Phosphopantothenoyl-L-cysteine <=> Pantetheine 4'-phosphate + CO2 (R03269, EC 4.1.1.36). Catalysed by phosphopantothenoylcysteine decarboxylase / phosphopantothenate---cysteine ligase: coaBC.
Step 4: Pantetheine 4'-phosphate => Dephospho-CoA. ATP + Pantetheine 4'-phosphate <=> Diphosphate + Dephospho-CoA (R03035, EC 2.7.7.3). Catalysed by pantetheine-phosphate adenylyltransferase: EKG83_40055.
Step 5: Dephospho-CoA => CoA. ATP + Dephospho-CoA <=> ADP + CoA (R00130, EC 2.7.1.24). Catalysed by dephospho-CoA kinase: EKG83_37795.

Biotin biosynthesis, pimeloyl-ACP/CoA => biotin (module M00123, complete in this genome):
Step 1: Pimeloyl-[acyl-carrier protein] => 8-Amino-7-oxononanoate. Pimeloyl-[acyl-carrier protein] + L-Alanine <=> 8-Amino-7-oxononanoate + Acyl-carrier protein + CO2 (R10124, EC 2.3.1.47). Catalysed by 8-amino-7-oxononanoate synthase: EKG83_39375.
Step 2: New starting compound: Pimeloyl-CoA => 8-Amino-7-oxononanoate. Pimeloyl-CoA + L-Alanine <=> 8-Amino-7-oxononanoate + CoA + CO2 (R03210, EC 2.3.1.47). Catalysed by 8-amino-7-oxononanoate synthase: EKG83_39375.
Step 3: 8-Amino-7-oxononanoate => 7,8-Diaminononanoate. S-Adenosyl-L-methionine + 8-Amino-7-oxononanoate <=> S-Adenosyl-4-methylthio-2-oxobutanoate + 7,8-Diaminononanoate (R03231, EC 2.6.1.62). Catalysed by adenosylmethionine---8-amino-7-oxononanoate aminotransferase: EKG83_38625.
Step 4: 7,8-Diaminononanoate => Dethiobiotin. ATP + 7,8-Diaminononanoate + CO2 <=> ADP + Orthophosphate + Dethiobiotin (R03182, EC 6.3.3.3). Catalysed by dethiobiotin synthetase: bioD (EKG83_38610).
Step 5: Dethiobiotin => Biotin. Dethiobiotin + Sulfur donor + 2 S-Adenosyl-L-methionine + 2 e- + 2 H+ <=> Biotin + 2 L-Methionine + 2 5'-Deoxyadenosine (R01078, EC 2.8.1.6). Catalysed by biotin synthase: bioB (EKG83_38605).

Adenine ribonucleotide biosynthesis, IMP => ADP,ATP (module M00049, complete in this genome):
Step 1: IMP => N6-(1,2-Dicarboxyethyl)-AMP. GTP + IMP + L-Aspartate <=> GDP + Orthophosphate + N6-(1,2-Dicarboxyethyl)-AMP (R01135, EC 6.3.4.4). Catalysed by adenylosuccinate synthase: EKG83_31850, EKG83_45620.
Step 2: N6-(1,2-Dicarboxyethyl)-AMP => AMP. N6-(1,2-Dicarboxyethyl)-AMP <=> Fumarate + AMP (R01083, EC 4.3.2.2). Catalysed by adenylosuccinate lyase: EKG83_45485.
Step 3: AMP => ADP. ATP + AMP <=> 2 ADP (R00127, EC 2.7.4.3). Catalysed by adenylate kinase: EKG83_43870.
Step 4: ADP => ATP. ATP + NDP <=> ADP + Nucleoside triphosphate (R00331, EC 2.7.4.6). Catalysed by nucleoside-diphosphate kinase: EKG83_06890.

Lipoic acid biosynthesis, plants and bacteria, octanoyl-ACP => dihydrolipoyl-E2/H (module M00881, complete in this genome):
Step 1: Octanoyl-[acp] => [Lipoyl-carrier protein E2]-N6-octanoyl-L-lysine. Octanoyl-[acp] + Lipoyl-carrier protein E2 <=> [Lipoyl-carrier protein E2]-N6-octanoyl-L-lysine + Acyl-carrier protein (R12427, EC 2.3.1.181). Catalysed by lipoyl(octanoyl) transferase: lipB (EKG83_07820).
Step 2: [Lipoyl-carrier protein E2]-N6-octanoyl-L-lysine => Enzyme N6-(dihydrolipoyl)lysine. [Lipoyl-carrier protein E2]-N6-octanoyl-L-lysine + [Fe-S] cluster scaffold protein carrying a [4Fe-4S]2+ cluster + 2 S-Adenosyl-L-methionine + 2 Reduced [2Fe-2S] ferredoxin + 8 H+ <=> Enzyme N6-(dihydrolipoyl)lysine + [Fe-S] cluster scaffold protein + 2 Hydrogen sulfide + 4 Fe2+ + 2 L-Methionine + 2 5'-Deoxyadenosine + 2 Oxidized [2Fe-2S] ferredoxin (R12423, EC 2.8.1.8). Catalysed by lipoyl synthase: lipA (EKG83_07785).
Step 3: From the substrate of step 1: Octanoyl-[acp] => [Glycine cleavage system H]-N6-octanoyl-L-lysine. Octanoyl-[acp] + Glycine cleavage system H <=> [Glycine cleavage system H]-N6-octanoyl-L-lysine + Acyl-carrier protein (R12428, EC 2.3.1.181). Catalysed by lipoyl(octanoyl) transferase: lipB.
Step 4: [Glycine cleavage system H]-N6-octanoyl-L-lysine => Dihydrolipoylprotein. [Glycine cleavage system H]-N6-octanoyl-L-lysine + [Fe-S] cluster scaffold protein carrying a [4Fe-4S]2+ cluster + 2 S-Adenosyl-L-methionine + 2 Reduced [2Fe-2S] ferredoxin + 8 H+ <=> Dihydrolipoylprotein + [Fe-S] cluster scaffold protein + 2 Hydrogen sulfide + 4 Fe2+ + 2 L-Methionine + 2 5'-Deoxyadenosine + 2 Oxidized [2Fe-2S] ferredoxin (R12424, EC 2.8.1.8). Catalysed by lipoyl synthase: lipA.

Cobalamin biosynthesis, anaerobic, uroporphyrinogen III => sirohydrochlorin => cobyrinate a,c-diamide (module M00924, partly present):
Step 1: Uroporphyrinogen III => Precorrin 2. Reaction R03194 (cobA, EKG83_44615), as in step 6 of module M00846.
Step 2: Precorrin 2 => Sirohydrochlorin. Reaction R03947 (cobA), as in step 7 of module M00846.
Step 3: Sirohydrochlorin => Cobalt-sirohydrochlorin. Reaction R05807. No gene is listed for this step.
Step 4: Cobalt-sirohydrochlorin => Cobalt-factor III. Cobalt-sirohydrochlorin + S-Adenosyl-L-methionine <=> Cobalt-factor III + S-Adenosyl-L-homocysteine (R05808, EC 2.1.1.151). Catalysed by precorrin-2 C20-methyltransferase / precorrin-3B C17-methyltransferase: EKG83_11645.
Step 5: Cobalt-factor III => Cobalt-precorrin 4. S-Adenosyl-L-methionine + Cobalt-factor III + Reduced acceptor <=> S-Adenosyl-L-homocysteine + Cobalt-precorrin 4 + Acceptor (R11580, EC 2.1.1.272). Catalysed by cobalt-precorrin 5A hydrolase / cobalt-factor III methyltransferase / precorrin-3B C17-methyltransferase: EKG83_39325.
Step 6: Cobalt-precorrin 4 => Cobalt-precorrin 5A. Cobalt-precorrin 4 + S-Adenosyl-L-methionine <=> Cobalt-precorrin 5A + S-Adenosyl-L-homocysteine (R05810, EC 2.1.1.271). Catalysed by precorrin-4/cobalt-precorrin-4 C11-methyltransferase: cobM (EKG83_11625), EKG83_39335.
Step 7: Cobalt-precorrin 5A => Cobalt-precorrin 5B. Cobalt-precorrin 5A + H2O <=> Cobalt-precorrin 5B + Acetaldehyde (R07772, EC 3.7.1.12). Catalysed by cobalt-precorrin 5A hydrolase / cobalt-factor III methyltransferase / precorrin-3B C17-methyltransferase: EKG83_39325.
Step 8: Cobalt-precorrin 5B => Cobalt-precorrin 6. Cobalt-precorrin 5B + S-Adenosyl-L-methionine <=> Cobalt-precorrin 6 + S-Adenosyl-L-homocysteine (R07773, EC 2.1.1.195). Catalysed by cobalt-precorrin-5B (C1)-methyltransferase: EKG83_11635.
Step 9: Cobalt-precorrin 6 => Cobalt-dihydro-precorrin 6. Cobalt-precorrin 6 + NADH + H+ <=> Cobalt-dihydro-precorrin 6 + NAD+ (R05812, EC 1.3.1.106). Catalysed by precorrin-6A/cobalt-precorrin-6A reductase: EKG83_11640.
Step 10: Cobalt-dihydro-precorrin 6 => Cobalt-precorrin 7. Cobalt-dihydro-precorrin 6 + S-Adenosyl-L-methionine <=> Cobalt-precorrin 7 + S-Adenosyl-L-homocysteine + CO2 (R07774, EC 2.1.1.196). Catalysed by precorrin-6B C5,15-methyltransferase / cobalt-precorrin-6B C5,C15-methyltransferase: cbiE (EKG83_11620), EKG83_39330.
Step 11: Cobalt-precorrin 7 => Cobalt-precorrin 8. Cobalt-precorrin 7 + S-Adenosyl-L-methionine <=> Cobalt-precorrin 8 + S-Adenosyl-L-homocysteine (R07775, EC 2.1.1.289). Catalysed by precorrin-6B C5,15-methyltransferase / cobalt-precorrin-6B C5,C15-methyltransferase: cbiE, EKG83_39330.
Step 12: Cobalt-precorrin 8 <=> Cobyrinate (R05814, EC 5.4.99.60). Catalysed by precorrin-8X/cobalt-precorrin-8 methylmutase: EKG83_11650.
Step 13: Cobyrinate => Cob(II)yrinate a,c diamide. Cobyrinate + 2 L-Glutamine + 2 ATP + 2 H2O <=> Cob(II)yrinate a,c diamide + 2 L-Glutamate + 2 ADP + 2 Orthophosphate (R05815, EC 6.3.5.11). Catalysed by cobyrinic acid a,c-diamide synthase: EKG83_39340.

Cobalamin biosynthesis, aerobic, uroporphyrinogen III => precorrin 2 => cobyrinate a,c-diamide (module M00925, partly present):
Step 1: Uroporphyrinogen III => Precorrin 2. Reaction R03194 (cobA, EKG83_44615), as in step 6 of module M00846.
Step 2: Precorrin 2 => Precorrin 3A. S-Adenosyl-L-methionine + Precorrin 2 <=> S-Adenosyl-L-homocysteine + Precorrin 3A + H+ (R03948, EC 2.1.1.130). Catalysed by precorrin-2 C20-methyltransferase / precorrin-3B C17-methyltransferase: EKG83_11645.
Step 3: Precorrin 3A => Precorrin 3B. Precorrin 3A + Oxygen + NADH + H+ <=> Precorrin 3B + NAD+ + H2O (R05217, EC 1.14.13.83). Catalysed by precorrin-3B synthase: EKG83_11655.
Step 4: Precorrin 3B => Precorrin 4. S-Adenosyl-L-methionine + Precorrin 3B <=> S-Adenosyl-L-homocysteine + Precorrin 4 (R05180, EC 2.1.1.131). Catalysed by precorrin-2 C20-methyltransferase / precorrin-3B C17-methyltransferase: EKG83_11645; cobalt-precorrin 5A hydrolase / cobalt-factor III methyltransferase / precorrin-3B C17-methyltransferase: EKG83_39325.
Step 5: Precorrin 4 => Precorrin 5. S-Adenosyl-L-methionine + Precorrin 4 <=> S-Adenosyl-L-homocysteine + Precorrin 5 (R05181, EC 2.1.1.133). Catalysed by precorrin-4/cobalt-precorrin-4 C11-methyltransferase: cobM, EKG83_39335.
Step 6: Precorrin 5 => Precorrin 6X. Reaction R05219. No gene is listed for this step.
Step 7: Precorrin 6X => Precorrin 6Y. Precorrin 6Y + NADP+ <=> Precorrin 6X + NADPH + H+ (R05150, EC 1.3.1.54). Catalysed by precorrin-6A/cobalt-precorrin-6A reductase: EKG83_11640.
Step 8: Precorrin 6Y => Precorrin 8X. 2 S-Adenosyl-L-methionine + Precorrin 6Y <=> 2 S-Adenosyl-L-homocysteine + Precorrin 8X + CO2 (R05149, EC 2.1.1.132). Catalysed by precorrin-6B C5,15-methyltransferase / cobalt-precorrin-6B C5,C15-methyltransferase: cbiE, EKG83_39330.
Step 9: Precorrin 8X <=> Hydrogenobyrinate (R05177, EC 5.4.99.61). Catalysed by precorrin-8X/cobalt-precorrin-8 methylmutase: EKG83_11650.
Step 10: Hydrogenobyrinate => Hydrogenobyrinate a,c diamide. Hydrogenobyrinate + 2 L-Glutamine + 2 ATP + 2 H2O <=> Hydrogenobyrinate a,c diamide + 2 Orthophosphate + 2 L-Glutamate + 2 ADP (R05224, EC 6.3.5.9). Catalysed by cobyrinic acid a,c-diamide synthase: EKG83_39340.
Step 11: Hydrogenobyrinate a,c diamide => Cob(II)yrinate a,c diamide. Hydrogenobyrinate a,c diamide + Cobalt ion + ATP + H2O <=> Cob(II)yrinate a,c diamide + Orthophosphate + ADP + H+ (R05227, EC 6.6.1.2). Catalysed by cobaltochelatase CobN: cobN (EKG83_11660).

Riboflavin biosynthesis, plants and bacteria, GTP => riboflavin/FMN/FAD (module M00125, partly present):
Step 1: GTP => 2,5-Diamino-6-(5-phospho-D-ribosylamino)pyrimidin-4(3H)-one. GTP + 4 H2O <=> Formate + 2,5-Diamino-6-(5-phospho-D-ribosylamino)pyrimidin-4(3H)-one + 2 Orthophosphate (R00425, EC 3.5.4.25). Catalysed by GTP cyclohydrolase II: EKG83_05510; 3,4-dihydroxy 2-butanone 4-phosphate synthase / GTP cyclohydrolase II: EKG83_05510, EKG83_35810.
Step 2: 2,5-Diamino-6-(5-phospho-D-ribosylamino)pyrimidin-4(3H)-one => 5-Amino-6-(5'-phosphoribosylamino)uracil. 2,5-Diamino-6-(5-phospho-D-ribosylamino)pyrimidin-4(3H)-one + H2O <=> 5-Amino-6-(5'-phosphoribosylamino)uracil + Ammonia (R03459, EC 3.5.4.26). Catalysed by diaminohydroxyphosphoribosylaminopyrimidine deaminase / 5-amino-6-(5-phosphoribosylamino)uracil reductase: EKG83_07895, ribD (EKG83_35820).
Step 3: 5-Amino-6-(5'-phosphoribosylamino)uracil => 5-Amino-6-(5'-phospho-D-ribitylamino)uracil. 5-Amino-6-(5'-phospho-D-ribitylamino)uracil + NADP+ <=> 5-Amino-6-(5'-phosphoribosylamino)uracil + NADPH + H+ (R03458, EC 1.1.1.193). Catalysed by diaminohydroxyphosphoribosylaminopyrimidine deaminase / 5-amino-6-(5-phosphoribosylamino)uracil reductase: EKG83_07895, ribD.
Step 4: 5-Amino-6-(5'-phospho-D-ribitylamino)uracil => 5-Amino-6-(1-D-ribitylamino)uracil. Reaction R07280. No gene is listed for this step.
Step 5: New starting compound: D-Ribulose 5-phosphate => L-3,4-Dihydroxybutan-2-one 4-phosphate. D-Ribulose 5-phosphate <=> L-3,4-Dihydroxybutan-2-one 4-phosphate + Formate (R07281, EC 4.1.99.12). Catalysed by 3,4-dihydroxy 2-butanone 4-phosphate synthase: EKG83_15975; 3,4-dihydroxy 2-butanone 4-phosphate synthase / GTP cyclohydrolase II: EKG83_05510, EKG83_35810.
